One subsystem of SRR9220207.asm1 (Gibbons-Lab/2021_microbiome_course_data), a genome-scale metabolic model of an organism or community that the file does not name: 23 reactions.
The model file names no subsystems; reactions are grouped by the subsystem or pathway that their identifiers have in BiGG, VMH, KEGG or MetaCyc, so a group may be only a fragment of its pathway.

1. 1,4-alpha-D-glucan transport via diffusion (extracellular to periplasm) irreversible, EC 2.4.1.161
   1,4-alpha-D-glucan [extracellular space] → 1,4-alpha-D-glucan [periplasm]
   MetaNetX MNXR94694

2. 2 5 diketo D gluconate transport via diffusion  extracellular to periplasm
   2,5-diketo-D-gluconate [extracellular space] ⇌ 2,5-diketo-D-gluconate [periplasm]

3. Ketogluconate transport via diffusion  extracellular to periplasm
   2-Dehydro-D-gluconate [extracellular space] ⇌ 2-Dehydro-D-gluconate [periplasm]
   MetaNetX MNXR94791

4. 3-methylbutanoic acid transport via diffusion (extracellular to periplasm)
   3-Methylbutanoic acid [extracellular space] ⇌ 3-Methylbutanoic acid [periplasm]
   MetaNetX MNXR94918

5. Protocatechuate outher membrane transport
   3,4-Dihydroxybenzoate [extracellular space] ⇌ 3,4-Dihydroxybenzoate [periplasm]
   MetaNetX MNXR94985

6. P-aminobenzoyl glutamate transport via diffusion (extracellular to periplasm)
   4-aminobenzoyl-glutamate [extracellular space] ⇌ 4-aminobenzoyl-glutamate [periplasm]

7. 4-Hydroxybenzoate transport (extracellular)
   4-Hydroxybenzoate [extracellular space] ⇌ 4-Hydroxybenzoate [periplasm]
   MetaNetX MNXR95013

8. 4 Oxopentanoate transport via diffusion
   4 Oxopentanoate [extracellular space] ⇌ 4 Oxopentanoate [periplasm]

9. D amino valeric acid transport via diffusion  extracellular to periplasm
   5-Aminopentanoate [extracellular space] ⇌ 5-Aminopentanoate [periplasm]

10. Adenosine transport via diffusion (extracellular to periplasm)
   Adenosine [extracellular space] ⇌ Adenosine [periplasm]
   MetaNetX MNXR95460

11. Cellulose export system
   Cellulose (n=4 repeating units) [periplasm] → Cellulose (n=4 repeating units) [extracellular space]

12. Deoxyadenosine transport via diffusion (extracellular to periplasm)
   Deoxyadenosine [extracellular space] ⇌ Deoxyadenosine [periplasm]
   MetaNetX MNXR97081

13. Deoxycytidine transport via diffusion (extracellular to periplasm)
   Deoxycytidine [extracellular space] ⇌ Deoxycytidine [periplasm]
   MetaNetX MNXR97208

14. Deoxyuridine transport via diffusion (extracellular to periplasm)
   Deoxyuridine [extracellular space] ⇌ Deoxyuridine [periplasm]
   MetaNetX MNXR97819

15. Ferric-dicitrate transport via ton system (extracellular)
   Fe(III)dicitrate [extracellular space] + H+ [periplasm] → Fe(III)dicitrate [periplasm] + H+ [cytosol]
   MetaNetX MNXR99509

16. Fe-enterobactin transport via ton system (extracellular)
   Fe-enterobactin [extracellular space] + H+ [periplasm] → Fe-enterobactin [periplasm] + H+ [cytosol]
   MetaNetX MNXR99549

17. Bicarbonate transport via diffusion (extracellular to periplasm)
   Bicarbonate [extracellular space] ⇌ Bicarbonate [periplasm]
   Rhea 28695, 28696; MetaNetX MNXR100484

18. Indole 3 acetate transport  exterior
   Indole 3 acetate [periplasm] ⇌ Indole 3 acetate [extracellular space]

19. Inosine transport via diffusion (extracellular to periplasm)
   Inosine [extracellular space] ⇌ Inosine [periplasm]
   MetaNetX MNXR100849

20. MaltoseMaltotriose transport via diffusion (extracellular to periplasm) irreversible
   Maltose [extracellular space] → Maltose [periplasm]
   Rhea 33171, 33172; MetaNetX MNXR101364

21. Salmochelin S4 Fe III transport via ton system extracellular
   H+ [periplasm] + Salmochelin-S4-Fe-III [extracellular space] → H+ [cytosol] + Salmochelin-S4-Fe-III [periplasm]
   MetaNetX MNXR104258

22. Trinitrotoluene transport via diffusion  extracellular to periplasm  irreversible
   2 4 6 Trinitrotoluene [extracellular space] → 2 4 6 Trinitrotoluene [periplasm]

23. Uridine transport via diffusion (extracellular to periplasm)
   Uridine [extracellular space] ⇌ Uridine [periplasm]
   MetaNetX MNXR105165

Subsystem: Transport, Outer Membrane